Valine, leucine, and isoleucine metabolism in an organism or community that the file does not name
Subsystem of E. coli iJR904 (bioasp/meneco-pp), a genome-scale metabolic model of an organism or community that the file does not name. It holds 12 reactions.
The model file names no subsystems; reactions are grouped by the subsystem or pathway that their identifiers have in BiGG, VMH, KEGG or MetaCyc, so a group may be only a fragment of its pathway.

1. Acetolactate synthase, EC 2.2.1.6
   H+ + 2 Pyruvate => CO2 + (S)-2-Acetolactate  (cytosol)

2. Ketol-acid reductoisomerase (2,3-dihydroxy-3-methylbutanoate), EC 1.1.1.383, 1.1.1.86
   (R)-2,3-Dihydroxy-3-methylbutanoate + NADP+ <=> H+ + NADPH + (S)-2-Acetolactate  (cytosol)

3. Dihydroxy-acid dehydratase (2,3-dihydroxy-3-methylbutanoate), EC 4.2.1.9
   (R)-2,3-Dihydroxy-3-methylbutanoate => H2O + 3-Methyl-2-oxobutanoate  (cytosol)

4. 2-isopropylmalate synthase, EC 2.3.3.13
   3-Methyl-2-oxobutanoate + Acetyl-CoA + H2O => H+ + 3-Carboxy-3-hydroxy-4-methylpentanoate + CoA  (cytosol)

5. 2-isopropylmalate hydratase, EC 4.2.1.33
   2-Isopropylmaleate + H2O <=> 3-Carboxy-3-hydroxy-4-methylpentanoate  (cytosol)

6. Valine transaminase, EC 2.6.1.42, 2.6.1.6
   2-Oxoglutarate + val-L <=> glu-L + 3-Methyl-2-oxobutanoate  (cytosol)

7. Isoleucine transaminase, EC 2.6.1.42
   2-Oxoglutarate + ile-L <=> glu-L + (S)-3-Methyl-2-oxopentanoate  (cytosol)

8. 3-isopropylmalate dehydrogenase, EC 1.1.1.85
   3-Carboxy-2-hydroxy-4-methylpentanoate + NAD+ => H+ + 3-Carboxy-4-methyl-2-oxopentanoate + NADH  (cytosol)

9. 2-Oxo-4-methyl-3-carboxypentanoate decarboxylation, EC 1.1.1.85
   3-Carboxy-4-methyl-2-oxopentanoate + H+ => CO2 + 4-Methyl-2-oxopentanoate  (cytosol)

10. L-threonine deaminase, EC 4.3.1.19
   thr-L => Ammonium + 2-Oxobutanoate  (cytosol)

11. 2-aceto-2-hydroxybutanoate synthase, EC 2.2.1.6
   2-Oxobutanoate + H+ + Pyruvate => CO2 + (S)-2-Aceto-2-hydroxybutanoate  (cytosol)

12. Ketol-acid reductoisomerase (2-Acetolactate), EC 1.1.1.86
   (S)-2-Aceto-2-hydroxybutanoate + H+ + NADPH <=> NADP+ + (R)-2,3-Dihydroxy-3-methylpentanoate  (cytosol)